CC (cumbof/muODE): 5-methoxybenzimidazolyl adenosylcobamide biosynthesis from adenosylcobinamide-GDP
Organism: an organism or community that the file does not name
6 reactions and 2 genes.

1. Nicotinate-nucleotide:dimethylbenzimidazole phospho-D-ribosyltransferase, EC 2.4.2.21
   Nicotinate ribonucleotide + Dimethylbenzimidazole <-> H+ + Niacin + alpha-Ribazole 5'-phosphate  (cytosol)
   Genes: CP102277_1_935

2. alpha-ribazole 5-phosphate phosphatase, EC 3.1.3.73
   H2O + alpha-Ribazole 5'-phosphate -> Phosphate + alpha-Ribazole  (cytosol)

3. Adenosylcobalamin 5'-phosphate synthase, EC 2.7.8.26
   alpha-Ribazole + Adenosylcobinamide-GDP <-> H+ + GMP + Calomide  (cytosol)
   Genes: CP102277_1_936

4. Nicotinate-nucleotide 5-hydroxybenzimidazole phosphoribosyltransferase, EC 2.4.2.21
   Nicotinate ribonucleotide + 5-hydroxybenzimidazole -> H+ + Niacin + N1-(5-Phospho-alpha-D-ribosyl)-5-hydroxybenzimidazole  (cytosol)
   Genes: CP102277_1_935

5. adenosylcobinamide-GDP ribazoletransferase, EC 2.7.8.26
   Adenosylcobinamide-GDP + N1-(5-Phospho-alpha-D-ribosyl)-5-hydroxybenzimidazole -> H+ + GMP + Coalpha-[alpha-(5-hydroxybenzimidazolyl)]-Cobeta-adenosylcobamide 5'-phosphate  (cytosol)
   Genes: CP102277_1_936

6. adenosylcobalamin/?-ribazole phosphatase, EC 3.1.3.73
   H2O + Coalpha-[alpha-(5-hydroxybenzimidazolyl)]-Cobeta-adenosylcobamide 5'-phosphate -> Phosphate + Coalpha-[alpha-(5-hydroxybenzimidazolyl)]-Cobeta-adenosylcobamide  (cytosol)

Genes: CP102277_1_935, CP102277_1_936